AGORA2 Bacillus cereus VD184: Glycine, serine, alanine, and threonine metabolism
Organism: Bacillus cereus VD184
23 reactions and 37 genes.

1. aspartate kinase, irreversible (ASPKi)
   L-aspartate + ATP -> 4-Phospho-L-aspartate + ADP  (cytosol)
   Genes: 1053242.3.2087.peg or 1053242.3.4286.peg

2. aspartate-semialdehyde dehydrogenase (ASAD), EC 1.2.1.11
   L-Aspartate 4-semialdehyde + NADP+ + phosphate <-> 4-Phospho-L-aspartate + H+ + NADPH  (cytosol)
   Genes: 1053242.3.2663_2.peg or 1053242.3.4287_2.peg

3. choline dehydrogenase (CHOLD), EC 1.1.1.-, 1.1.1.1
   Choline + NAD+ -> betaine aldehyde + H+ + NADH  (cytosol)
   Genes: IKC_RS13410 or IKC_RS23375 or WP_016121937.1 or IKC_RS11580 or WP_006925116.1 or WP_016122591.1

4. L-Serine hydro-lyase (adding homocysteine) (CYSTS2)
   Hydrogen sulfide + L-serine -> L-cysteine + H2O  (cytosol)
   Genes: IKC_RS23385

5. pro-D[c]:oxygen oxidoreductase (deaminating) (D_PROHOX), EC 1.4.3.3
   O2 + D-proline -> 1-pyrroline-2-carboxylate + Hydrogen peroxide + H+  (cytosol)
   Genes: IKC_RS14345

6. glycine hydroxymethyltransferase (GHMT2)
   L-serine + 5,6,7,8-Tetrahydrofolate -> Glycine + H2O + 5,10-Methylenetetrahydrofolate  (cytosol)
   Genes: 1053242.3.6114.peg

7. glycine-cleavage complex (GCCa), EC 1.4.4.2
   Glycine + H+ + Lipoylprotein -> S-Aminomethyldihydrolipoylprotein + CO2  (cytosol)
   Genes: IKC_RS22375 or IKC_RS22380

8. glycine cleavage complex (GCCb), EC 2.1.2.10
   S-Aminomethyldihydrolipoylprotein + 5,6,7,8-Tetrahydrofolate -> Dihydrolipolprotein + 5,10-Methylenetetrahydrofolate + Ammonium  (cytosol)
   Genes: (IKC_RS22385 and IKC_RS27720) or (WP_000088594.1 or IKC_RS00215)

9. glycine-cleavage complex (GCCc), EC 1.8.1.4
   Dihydrolipolprotein + NAD+ -> H+ + Lipoylprotein + NADH  (cytosol)
   Genes: (unknown gene and IKC_RS27720) or (IKC_RS22380 and IKC_RS27720 and IKC_RS22375)

10. glycine C-acetyltransferase irreversible (GLYATi)
   Acetyl-CoA + Glycine -> L-2-amino-3-oxobutanoic acid + CoA  (cytosol)
   Genes: 1053242.3.847_4.peg

11. homoserine dehydrogenase (NADH) (HSDx), EC 1.1.1.3
   L-homoserine + NAD+ <-> L-Aspartate 4-semialdehyde + H+ + NADH  (cytosol)
   Genes: 1053242.3.2254.peg or 1053242.3.2856.peg or 1053242.3.6203.peg

12. homoserine dehydrogenase (NADPH) (HSDy), EC 1.1.1.3
   L-homoserine + NADP+ <-> L-Aspartate 4-semialdehyde + H+ + NADPH  (cytosol)
   Genes: 1053242.3.2254.peg or 1053242.3.2856.peg or 1053242.3.6203.peg

13. homoserine kinase (HSK), EC 2.7.1.39
   ATP + L-homoserine -> ADP + H+ + O-phosphonato-L-homoserine(2-)  (cytosol)
   Genes: 1053242.3.2256_6.peg

14. Threonine Synthase (THRS), EC 4.2.3.1
   H2O + O-phosphonato-L-homoserine(2-) -> phosphate + L-threonine  (cytosol)
   Genes: 1053242.3.2255.peg

15. L-threonine dehydrogenase (THRD), EC 1.1.1.103
   NAD+ + L-threonine -> L-2-amino-3-oxobutanoic acid + H+ + NADH  (cytosol)
   Genes: 1053242.3.848.peg

16. L-Threonine Deaminase (THRD_L), EC 4.3.1.19
   L-threonine -> 2-Oxobutanoate + Ammonium  (cytosol)
   Genes: 1053242.3.2122_3.peg or 1053242.3.2698_2.peg

17. 3-Phospho-D-glycerateNAD+ 2-oxidoreductase (PGCDr), EC 1.1.1.95
   3-Phospho-D-glycerate + NAD+ <-> 3-phosphonatooxypyruvate(3-) + H+ + NADH  (cytosol)
   Genes: 1053242.3.3465.peg

18. Phosphoserine Transaminase (PSERT), EC 2.6.1.52
   3-phosphonatooxypyruvate(3-) + L-glutamate -> 2-Oxoglutarate + O-Phospho-L-serine  (cytosol)
   Genes: 1053242.3.3466_2.peg

19. sarcosine oxidase (SARCOX), EC 1.5.3.1
   H2O + O2 + Sarcosine -> formaldehyde + Glycine + Hydrogen peroxide  (cytosol)
   Genes: IKC_RS14365 and unknown gene

20. d_Serine deaminase (SERD_D), EC 4.3.1.18
   D-serine -> Ammonium + Pyruvate  (cytosol)
   Genes: WP_016122258.1 or IKC_RS09190

21. serine-pyruvate aminotransferase (SPTc), EC 2.6.1.51
   Pyruvate + L-serine <-> L-alanine + 3-hydroxypyruvate  (cytosol)
   Genes: unknown gene and WP_016122503.1

22. glycerate dehydrogenase (GLYD), EC 1.1.1.29
   H+ + 3-hydroxypyruvate + NADH <-> D-glycerate + NAD+  (cytosol)
   Genes: (IKC_RS07540 or IKC_RS27225) or (IKC_RS27225 or IKC_RS07540) or WP_001062858.1 or (IKC_RS07540 or IKC_RS27225)

23. Glycerate dehydrogenase (NADP) (GLYDy), EC 1.1.1.79, 1.1.1.81
   H+ + 3-hydroxypyruvate + NADPH <-> D-glycerate + NADP+  (cytosol)
   Genes: (IKC_RS27225 or IKC_RS07540) or (IKC_RS07540 or IKC_RS27225)

Genes: 1053242.3.2663_2.peg, 1053242.3.4287_2.peg, 1053242.3.2087.peg, 1053242.3.4286.peg, IKC_RS13410, IKC_RS23375, WP_016121937.1, IKC_RS11580, WP_006925116.1, WP_016122591.1, IKC_RS23385, IKC_RS14345, IKC_RS22375, IKC_RS22380, IKC_RS22385, IKC_RS27720, WP_000088594.1, IKC_RS00215, 1053242.3.6114.peg, 1053242.3.847_4.peg, IKC_RS07540, IKC_RS27225, WP_001062858.1, 1053242.3.2254.peg, 1053242.3.2856.peg, 1053242.3.6203.peg, 1053242.3.2256_6.peg, 1053242.3.3465.peg, 1053242.3.3466_2.peg, IKC_RS14365, WP_016122258.1, IKC_RS09190, WP_016122503.1, 1053242.3.848.peg, 1053242.3.2122_3.peg, 1053242.3.2698_2.peg, 1053242.3.2255.peg